One subsystem of 699037.5 (emmamglass/PATHGENN), a genome-scale metabolic model of Clostridioides difficile M68: 3 reactions and 4 genes.
The model file names no subsystems; reactions are grouped by the subsystem or pathway that their identifiers have in BiGG, VMH, KEGG or MetaCyc, so a group may be only a fragment of its pathway.
Identifiers like cdf:CD630_35580 are KEGG genes, often of other species, which seem to stand in for this genome's matching genes.

reaction | equation | compartment | EC | gene rule | PMID
Biotin:CoA ligase (AMP-forming) | BIOT + ATP -> Biotinyl-5-AMP + PPi | cytosol | 6.2.1.11, 6.3.4.10, 6.3.4.11 | cdf:CD630_35580 or dga:DEGR_01000 or hwc:Hqrw_3305 | -
Biotinyl-5'-AMP:apo-[carboxylase] ligase (AMP-forming) | Apo-[carboxylase] + Biotinyl-5-AMP <-> Holo-[carboxylase] + AMP + 2 H+ | cytosol | 6.3.4.10, 6.3.4.11, 6.3.4.15 | cdf:CD630_35580 or dga:DEGR_01000 or hwc:Hqrw_3305 | -
7,8-Diaminononanoate:carbon-dioxide cyclo-ligase | 7-8-Diaminononanoate + ATP + CO2 -> Dethiobiotin + ADP + Phosphate + 3 H+ | cytosol | 6.3.3.3 | sgl:SG1466 | -

Genes: cdf:CD630_35580, dga:DEGR_01000, hwc:Hqrw_3305, sgl:SG1466

Subsystem: Biotin metabolism